One subsystem of AGORA2 Blautia torques ERR1204037, a genome-scale metabolic model of Blautia torques ERR1204037, version 2.01: 5 reactions and 7 genes.

1. 8-amino-7-oxononanoate synthase, EC 2.3.1.47
   L-alanine + H+ + Pimeloyl-CoA <-> 8-Amino-7-oxononanoate + CO2 + CoA  (cytosol)
   Genes: ERR1204037.contigs.RAST.CDS.444
   MetaNetX MNXR733

2. adenosylmethionine-8-amino-7-oxononanoate transaminase, EC 2.6.1.62
   8-Amino-7-oxononanoate + S-Adenosyl-L-methionine <-> S-Adenosyl-4-methylthio-2-oxobutanoate + 7,8-Diaminononanoate  (cytosol)
   Genes: ERR1204037.contigs.RAST.CDS.445
   MetaNetX MNXR700

3. dethiobiotin synthase, EC 6.3.3.3
   ATP + CO2 + 7,8-Diaminononanoate -> ADP + Dethiobiotin + 3 H+ + phosphate  (cytosol)
   Genes: ERR1204037.contigs.RAST.CDS.446
   MetaNetX MNXR1455

4. Biotin synthase, EC 2.8.1.6
   S-Adenosyl-L-methionine + Dethiobiotin + Sulfur -> Biotin + 5-Deoxyadenosine + H+ + L-methionine  (cytosol)
   Genes: ERR1204037.contigs.RAST.CDS.605
   MetaNetX MNXR81823

5. biotin-carboxyl-carrier-protein:carbon-dioxide ligase (ADP-forming)
   Holocarboxylase (biotin covalent bound to Lys residue of apoC) + ATP + Bicarbonate -> ADP + Carboxybiotin-carboxyl-carrier protein + H+ + phosphate  (cytosol)
   Genes: ERR1204037.contigs.RAST.CDS.611 and ERR1204037.contigs.RAST.CDS.1648 and unknown gene and ERR1204037.contigs.RAST.CDS.1646

Genes: ERR1204037.contigs.RAST.CDS.445, ERR1204037.contigs.RAST.CDS.444, ERR1204037.contigs.RAST.CDS.611, ERR1204037.contigs.RAST.CDS.1648, ERR1204037.contigs.RAST.CDS.1646, ERR1204037.contigs.RAST.CDS.605, ERR1204037.contigs.RAST.CDS.446

Subsystem: Biotin metabolism